ELEG2014-04.16 (LewisLabUCSD/celegans_reconciliation): Transport Nuclear
Organism: an organism or community that the file does not name
45 reactions.

reaction | equation | compartment | EC | gene rule | PMID
35cGMP nuclear transport | cyclic-GMP [cytosol] <-> cyclic-GMP [nucleus] | several | - | - | -
AMMONIA nuclear transport (diffusion) | ammonia [cytosol] <-> ammonia [nucleus] | several | - | - | -
Red Thioredoxin nuclear transport (diffusion) | a reduced thioredoxin [cytosol] <-> a reduced thioredoxin [nucleus] | several | - | - | -
Oxidized Thioredoxin nuclear transport (diffusion) | an oxidized thioredoxin [cytosol] <-> an oxidized thioredoxin [nucleus] | several | - | - | -
peptide (lysine) nuclear transport via diffusion | protein lysine [cytosol] <-> protein lysine [nucleus] | several | - | - | -
phosphatidylinositol 5 transport (diffusion) | a 1-phosphatidyl-1D-myo-inositol 5-phosphate [cytosol] <-> a 1-phosphatidyl-1D-myo-inositol 5-phosphate [nucleus] | several | - | - | -
phosphatidylinositol nuclear transport (diffusion) | an L-1-phosphatidyl-inositol [cytosol] <-> an L-1-phosphatidyl-inositol [nucleus] | several | - | - | -
acetyl-CoA transport, nuclear | acetyl-CoA [cytosol] <-> acetyl-CoA [nucleus] | several | - | - | -
Acetylcholin transport, nuclear trhough pores | acetylcholine [nucleus] <-> acetylcholine [cytosol] | several | - | - | -
S-adenosyl-L-homocysteine nuclear transport | S-adenosyl-L-homocysteine [cytosol] <-> S-adenosyl-L-homocysteine [nucleus] | several | - | - | -
S-adenosyl-L-methionine nuclear transport | S-adenosyl-L-methionine [cytosol] <-> S-adenosyl-L-methionine [nucleus] | several | - | - | -
ATP diffusion in nucleus | ATP [cytosol] <-> ATP [nucleus] | several | - | - | -
Choline transport, nuclear through pores | choline [cytosol] <-> choline [nucleus] | several | - | - | -
CO2 nuclear transport via diffusion | CO2 [nucleus] <-> CO2 [cytosol] | several | - | - | -
coenzyme A transport, nuclear | coenzyme A [cytosol] <-> coenzyme A [nucleus] | several | - | - | -
CTP diffusion in nucleus | CTP [cytosol] <-> CTP [nucleus] | several | - | - | -
dATP diffusion in nucleus | dATP [cytosol] <-> dATP [nucleus] | several | - | - | -
cytidine  transport in nucleus | cytidine [cytosol] <-> cytidine [nucleus] | several | - | - | -
dCTP diffusion in nucleus | dCTP [cytosol] <-> dCTP [nucleus] | several | - | - | -
dGTP diffusion in nucleus | dGTP [cytosol] <-> dGTP [nucleus] | several | - | - | -
dIDP nuclear transport | dIDP [cytosol] <-> dIDP [nucleus] | several | - | - | -
dITP nuclear transport | dITP [cytosol] <-> dITP [nucleus] | several | - | - | -
dNAD transport, nuclear trhough pore | nicotinate adenine dinucleotide [cytosol] <-> nicotinate adenine dinucleotide [nucleus] | several | - | - | -
dTDP nuclear transport | dTDP [cytosol] <-> dTDP [nucleus] | several | - | - | -
dTTP diffusion in nucleus | dTTP [cytosol] <-> dTTP [nucleus] | several | - | - | -
dUDP nuclear transport | dUDP [cytosol] <-> dUDP [nucleus] | several | - | - | -
dUMP nuclear transport | dUMP [cytosol] <-> dUMP [nucleus] | several | - | - | -
deoxyuridine  transport in nucleus | deoxyuridine [cytosol] <-> deoxyuridine [nucleus] | several | - | - | -
Formate transport, nuclear | formate [cytosol] <-> formate [nucleus] | several | - | - | -
GMP nuclear transport | GMP [cytosol] <-> GMP [nucleus] | several | - | - | -
GTP diffusion in nucleus | GTP [cytosol] <-> GTP [nucleus] | several | - | - | -
hydrogen peroxide nuclear transport | hydrogen peroxide [cytosol] <-> hydrogen peroxide [nucleus] | several | - | - | -
water nuclear transport | H2O [nucleus] <-> H2O [cytosol] | several | - | - | -
L-lysine transport, nuclear | L-lysine [cytosol] <-> L-lysine [nucleus] | several | - | - | -
NAD transport, nuclear through pores | NAD+ [nucleus] <-> NAD+ [cytosol] | several | - | - | -
NADPH transport, nuclear through pores | NADPH [nucleus] <-> NADPH [cytosol] | several | - | - | -
NICRNT transport, nuclear trhough pore | nicotinate-D-ribonucleotide [cytosol] <-> nicotinate-D-ribonucleotide [nucleus] | several | - | - | -
NMN transport, nuclear trhough pore | nicotinamide mononucleotide [cytosol] <-> nicotinamide mononucleotide [nucleus] | several | - | - | -
superoxide anion transport via diffusion (nucleus) | superoxide [cytosol] <-> superoxide [nucleus] | several | - | - | -
O2 nuclear transport | oxygen [cytosol] <-> oxygen [nucleus] | several | - | - | -
phosphate transport, nuclear | phosphate [nucleus] <-> phosphate [cytosol] | several | - | - | -
Inorganic triphosphate transport through nuclear pore | PPPi [cytosol] <-> PPPi [nucleus] | several | - | - | -
Inorganic diphosphate transport through nuclear pore | diphosphate [cytosol] <-> diphosphate [nucleus] | several | - | - | -
uridine  transport in nucleus | uridine [cytosol] <-> uridine [nucleus] | several | - | - | -
IDP nuclear transport | IDP [cytosol] <-> IDP [nucleus] | several | - | - | -